Lipopolysaccharide biosynthesis in Helicobacter pylori HPAG1
Subsystem of AGORA2 Helicobacter pylori HPAG1, a genome-scale metabolic model of Helicobacter pylori HPAG1, version 2.01. It holds 31 reactions and 22 genes.
Reactions are grouped by the subsystem they have in other AGORA2 strains.

reaction | equation | compartment | EC | gene rule | PMID
KDOPSr: 3-deoxy-D-manno-octulosonic-acid 8-phosphate synthease, reversible | D-Arabinose 5-phosphate + Water + Phosphoenolpyruvate <-> 3-Deoxy-D-manno-octulosonate 8-phosphate + hydrogenphosphate | cytoplasm | 2.5.1.55 | HPAG1_RS00025 | -
KDOPP: 3-deoxy-manno-octulosonate-8-phosphatase | Water + 3-Deoxy-D-manno-octulosonate 8-phosphate -> 3-Deoxy-D-manno-2-octulosonate + hydrogenphosphate | cytoplasm | 3.1.3.45 | WP_000593747.1 or HPAG1_RS07665 | -
KDOCT2: 3-deoxy-manno-octulosonate cytidylyltransferase | CTP + 3-Deoxy-D-manno-2-octulosonate -> CMP-3-deoxy-D-manno-octulosonate + Diphosphate | cytoplasm | 2.7.7.38 | HPAG1_RS01210 or WP_000584048.1 or HPAG1_RS01125 or WP_000656879.1 or HPAG1_RS06745 | -
CDOSKT: 3-deoxy-D-manno-octulosonic acid transferase | CMP-3-deoxy-D-manno-octulosonate + KDO-lipid IV(A) <-> CMP + proton + KDO(2)-lipid IV(A) | cytoplasm | 2.4.99.13 | - | -
EDTXS1: Endotoxin Synthesis (lauroyl transferase) | Dodecanoyl-ACP (n-C12:0ACP) + KDO(2)-lipid IV(A) -> acyl carrier protein + KDO(2)-lipid IV(A) with laurate | cytoplasm | 2.3.1.- | HPAG1_RS01460 | -
EDTXS2: Endotoxin Synthesis (myristoyl transferase) | KDO(2)-lipid IV(A) with laurate + Myristoyl-ACP (n-C14:0ACP) -> acyl carrier protein + KDO(2)-lipid (A) | cytoplasm | 2.3.1.- | - | -
HEPT1: heptosyltransferase I (LPS core synthesis) | ADP-L-glycero-D-manno-heptose + KDO(2)-lipid (A) -> ADP + proton + heptosyl-kdo2-lipidA | cytoplasm | 2.4.1.- | HPAG1_RS01455 or WP_000684623.1 | -
HEPT2: heptosyltransferase II (LPS core synthesis) | ADP-L-glycero-D-manno-heptose + heptosyl-kdo2-lipidA -> ADP + proton + heptosyl-heptosyl-kdo2-lipidA | cytoplasm | 2.4.1.- | HPAG1_RS06255 or HPAG1_RS05740 | -
HEPK1: LPS heptose kinase I (LPS core synthesis) | ATP + heptosyl-heptosyl-kdo2-lipidA -> ADP + proton + phospho-heptosyl-heptosyl-kdo2-lipidA | cytoplasm | 2.7.1.166 | - | -
HEPT3: heptosyltransferase III (LPS core synthesis) | ADP-L-glycero-D-manno-heptose + phospho-heptosyl-heptosyl-kdo2-lipidA -> ADP + proton + heptosyl-phospho-heptosyl-heptosyl-kdo2-lipidA | cytoplasm | 2.4.1.- | - | -
HEPK2: LPS heptose kinase II (LPS core synthesis) | ATP + heptosyl-phospho-heptosyl-heptosyl-kdo2-lipidA -> ADP + proton + phospho-heptosyl-phospho-heptosyl-heptosyl-kdo2-lipidA | cytoplasm | 2.7.1.167 | - | -
MOAT3C: 3-deoxy-D-manno-octulosonic acid transferase III (LPS core biosynthesis) | CMP-3-deoxy-D-manno-octulosonate + phospho-heptosyl-phospho-heptosyl-heptosyl-kdo2-lipidA -> CMP + proton + kdo-phospho-heptosyl-phospho-heptosyl-heptosyl-kdo2-lipidA | cytoplasm | 2.4.99.12 | - | -
RHAT1: rhamnosyltransferase I (LPS core biosynthesis) | dTDP-L-rhamnose + kdo-phospho-heptosyl-phospho-heptosyl-heptosyl-kdo2-lipidA -> dTDP + proton + inner core oligosaccharide lipid A (E coli) | cytoplasm | 2.4.1.- | - | -
GLCTR1: glucosyltransferase I (LPS core synthesis) | inner core oligosaccharide lipid A (E coli) + UDPglucose -> glucosyl-inner core oligosaccharide lipid A + proton + UDP | cytoplasm | 2.4.1.- | - | -
GALT1: galactosyltransferase I (LPS core synthesis) | glucosyl-inner core oligosaccharide lipid A + UDPglucose -> galactosyl-glucosyl-inner core oligosaccharide lipid A + proton + UDP | cytoplasm | 2.4.1.- | - | -
GLCTR2: glucosyltransferase II (LPS core synthesis) | galactosyl-glucosyl-inner core oligosaccharide lipid A + UDPglucose -> glucosyl-galactosyl-glucosyl-inner core oligosaccharide lipid A + proton + UDP | cytoplasm | 2.4.1.- | - | -
GLCTR3: glucosyltransferase III (LPS core synthesis) | glucosyl-galactosyl-glucosyl-inner core oligosaccharide lipid A + UDPglucose -> glucosyl-glucosyl-galactosyl-glucosyl-inner core oligosaccharide lipid A + proton + UDP | cytoplasm | 2.4.1.- | - | -
HEPT4: heptosyltransferase IV (LPS core synthesis) | ADP-L-glycero-D-manno-heptose + glucosyl-glucosyl-galactosyl-glucosyl-inner core oligosaccharide lipid A -> ADP + core oligosaccharide lipid A + proton | cytoplasm | 2.4.1.56 | - | -
MOAT: 3-deoxy-D-manno-octulosonic acid transferase | CMP-3-deoxy-D-manno-octulosonate + 2,3,23-Tetrakis(beta-hydroxymyristoyl)-D-glucosaminyl-1,6-beta-D-glucosamine 1,4-bisphosphate -> CMP + proton + KDO-lipid IV(A) | cytoplasm | 2.4.99.12 | - | -
KDOS: 3-Deoxy-D-manno-octulosonate synthase | D-Arabinose + Pyruvate -> 3-Deoxy-D-manno-2-octulosonate | cytoplasm | 4.1.2.23 | - | -
S7PIr: sedoheptulose 7-phosphate isomerase (reversible) | Sedoheptulose 7-phosphate <-> D-Glycero-D-manno-heptose 7-phosphate | cytoplasm | 5.3.1.- | - | -
GMHEPK: D-glycero-D-manno-heptose 7-phosphate kinase | ATP + D-Glycero-D-manno-heptose 7-phosphate -> ADP + D-Glycero-D-manno-heptose 1,7-bisphosphate + proton | cytoplasm | 2.7.1.167, 2.7.7.70 | - | -
GMHEPPA: D-glycero-D-manno-heptose 1,7-bisphosphate phosphatase | D-Glycero-D-manno-heptose 1,7-bisphosphate + Water -> D-Glycero-D-manno-heptose 1-phosphate + hydrogenphosphate | cytoplasm | 3.1.3.82, 3.1.3.83 | HPAG1_RS04245 | -
GMHEPAT: D-glycero-D-manno-hepose 1-phosphate adenyltransferase | ATP + D-Glycero-D-manno-heptose 1-phosphate + proton -> ADP-D-glycero-D-manno-heptose + Diphosphate | cytoplasm | 2.7.1.167, 2.7.7.70 | - | -
AGMHE: ADP-D-glycero-D-manno-heptose epimerase | ADP-D-glycero-D-manno-heptose -> ADP-L-glycero-D-manno-heptose | cytoplasm | 5.1.3.20 | HPAG1_RS04240 | -
TDPDRRr: dTDP-4-dehydrorhamnose reductase, reversible | dTDP-4-dehydro-6-deoxy-L-mannose(2-) + proton + Nicotinamide adenine dinucleotide phosphate - reduced <-> dTDP-L-rhamnose + Nicotinamide adenine dinucleotide phosphate | cytoplasm | 1.1.1.133 | - | -
UHGADA: UDP-3-O-acetylglucosamine deacetylase | Water + UDP-3-O-(3-hydroxytetradecanoyl)-N-acetylglucosamine -> Acetate + UDP-3-O-(3-hydroxytetradecanoyl)-D-glucosamine | cytoplasm | 3.5.1.108 | HPAG1_RS02035 or WP_000815250.1 | -
U23GAAT: UDP-3-O-(3-hydroxymyristoyl)glucosamine acyltransferase | (R)-3-Hydroxytetradecanoyl-[acyl-carrier protein] + UDP-3-O-(3-hydroxytetradecanoyl)-D-glucosamine -> acyl carrier protein + proton + UDP-2,3-bis(3-hydroxytetradecanoyl)glucosamine | cytoplasm | 2.3.1.191 | HPAG1_RS00995 | -
LPADSS: Lipid A disaccaride synthase | 2,3-Bis(3-hydroxytetradecanoyl)-beta-D-glucosaminyl 1-phosphate + UDP-2,3-bis(3-hydroxytetradecanoyl)glucosamine -> proton + Lipid A Disaccharide + UDP | cytoplasm | 2.4.1.182 | WP_001142220.1 or HPAG1_RS04280 | -
TDSK: Tetraacyldisaccharide 4kinase | ATP + Lipid A Disaccharide -> ADP + proton + 2,3,23-Tetrakis(beta-hydroxymyristoyl)-D-glucosaminyl-1,6-beta-D-glucosamine 1,4-bisphosphate | cytoplasm | 2.7.1.130 | HPAG1_RS01720 or WP_000833918.1 | -
USHD: UDP-sugar hydrolase | Water + UDP-2,3-bis(3-hydroxytetradecanoyl)glucosamine -> 2 proton + 2,3-Bis(3-hydroxytetradecanoyl)-beta-D-glucosaminyl 1-phosphate + UMP | cytoplasm | 3.6.1.45 | - | -